myb71 (jotech/gapseq): anthranilate degradation II (aerobic)
Organism: an organism or community that the file does not name
4 reactions and 3 genes.

reaction | equation | compartment | EC | gene rule | PMID
rxn00723_c0: Anthranilate:CoA ligase (AMP-forming) | ATP + CoA + Anthranilate -> PPi + AMP + Anthranilyl-CoA | cytosol | 6.2.1.32 | MYb71_2_1248 or MYb71_2_1629 | -
rxn02808_c0: anthranilyl-CoA,NADH:oxygen oxidoreductase (de-aromatizing) | 2 H+ + O2 + 2 NADH + Anthranilyl-CoA -> H2O + 2 NAD + 2-Amino-5-oxo-cyclohex-1-enecarboxy-CoA | cytosol | 1.14.13.40 | MYb71_2_1235 | -
rxn02809_c0: anthranilyl-CoA,NADH:oxygen oxidoreductase (de-aromatizing) | 2 H+ + O2 + 2 NADPH + Anthranilyl-CoA -> H2O + 2 NADP + 2-Amino-5-oxo-cyclohex-1-enecarboxy-CoA | cytosol | 1.14.13.40 | MYb71_2_1235 | -
rxn05125_c0: N-Methylanthranilate:CoA ligase (AMP-forming) | ATP + CoA + N-Methylanthranilate -> PPi + AMP + N-Methylanthraniloyl-CoA | cytosol | 6.2.1.32 | MYb71_2_1248 or MYb71_2_1629 | -